Histidine metabolism in Photorhabdus asymbiotica
Subsystem of 291112.3 (emmamglass/ProbioticsAndWomensHealth), a genome-scale metabolic model of Photorhabdus asymbiotica. It holds 17 reactions and 20 genes.
The model file names no subsystems; reactions are grouped by the subsystem or pathway that their identifiers have in BiGG, VMH, KEGG or MetaCyc, so a group may be only a fragment of its pathway.
Gene identifiers with a prefix, such as pay:PAU_01423, appear to be sequence matches in KEGG and can belong to other species.

1. 4,5-Dihydro-4-oxo-5-imidazolepropanoate hydro-lyase, EC 4.2.1.49
   4-Imidazolone-5-propanoate <-> Urocanate + H2O  (cytosol)
   Genes: pay:PAU_01423

2. Imidazole acetaldehyde:NAD+ oxidoreductase, EC 1.2.1.3
   Imidazole acetaldehyde + H2O + NAD <-> 4-Imidazoleacetate + NADH + 2 H+  (cytosol)
   Genes: pay:PAU_01081 or ngg:RG540_PA08390

3. Phosphoribosyladenosine Triphosphate:Pyrophosphate Phosphoribosyltransferase, EC 2.4.2.17
   ATP + PRPP -> Phosphoribosyl-ATP + PPi + H+  (cytosol)
   Genes: pay:PAU_02873

4. Phosphoribosyl-Atp Pyrophosphatase, EC 3.6.1.31
   H2O + Phosphoribosyl-ATP -> Phosphoribosyl-AMP + PPi + 2 H+  (cytosol)
   Genes: pay:PAU_02880 or vff:VITFI_CDS0187

5. 1-(5-phospho-D-ribosyl)-AMP 1,6-hydrolase, EC 3.5.4.19
   H2O + Phosphoribosyl-AMP <-> phosphoribosylformiminoaicar-phosphate  (cytosol)
   Genes: pay:PAU_02880 or vff:VITFI_CDS0187

6. 1-(5-Phosphoribosyl)-5-[(5-Phosphoribosylamino)Methylideneamino]Imidazole-4-Carboxamide Ketol-Isomerase, EC 5.3.1.16
   phosphoribosylformiminoaicar-phosphate <-> phosphoribulosylformimino-AICAR-phosphate  (cytosol)
   Genes: pnp:IJ22_40830 or pay:PAU_02878

7. GLUTAMIDOTRANS-RXN, EC 2.4.2.-, 4.1.3.-, 4.3.2.10
   phosphoribulosylformimino-AICAR-phosphate + L-Glutamine -> D-erythro-imidazol-glycerol-phosphate + AICAR + L-Glutamate + H+  (cytosol)
   Genes: pay:PAU_02877 or pay:PAU_02879 or rsy:RSUY_05230

8. 5-Amino-2-oxopentanoate:2-oxoglutarate aminotransferase, EC 2.6.1.9
   imidazole acetol-phosphate + L-Glutamate <-> L-histidinol-phosphate + 2-Oxoglutarate  (cytosol)
   Genes: pay:PAU_02875 or pay:PAU_00616

9. HISTIDPHOS-RXN, EC 3.1.3.15
   H2O + L-histidinol-phosphate -> Phosphate + L-Histidinol  (cytosol)
   Genes: pay:PAU_02876

10. Histidinol dehydrogenase, EC 1.1.1.23
   L-Histidinol + NAD <-> NADH + H+ + L-Histidinal  (cytosol)
   Genes: pay:PAU_02874

11. Histidinal dehydrogenase, EC 1.1.1.23
   L-Histidinal + H2O + NAD <-> NADH + 2 H+ + L-Histidine  (cytosol)
   Genes: pay:PAU_02874

12. L-Histidine Ammonia-Lyase (Urocanate-Forming), EC 4.3.1.3
   L-Histidine -> Urocanate + NH3  (cytosol)
   Genes: pay:PAU_01424

13. L-Histidine Carboxy-Lyase (Histamine-Forming), EC 4.1.1.22, 4.1.1.28
   H+ + L-Histidine -> Histamine + CO2  (cytosol)
   Genes: pay:PAU_02211

14. N-Formimino-L-glutamate formiminohydrolase, EC 3.5.3.8
   L-Glutamate + Formamide -> N-Formimino-L-glutamate + H2O  (cytosol)
   Genes: pay:PAU_01421

15. N-Formimino-L-glutamate iminohydrolase, EC 3.5.3.13
   N-Formimino-L-glutamate + H2O <-> N-Formyl-L-glutamate + NH3  (cytosol)
   Genes: mno:Mnod_1040

16. D-erythro-1-(Imidazol-4-yl)glycerol 3-phosphate hydro-lyase, EC 4.2.1.19
   D-erythro-imidazol-glycerol-phosphate -> H2O + imidazole acetol-phosphate  (cytosol)
   Genes: pay:PAU_02876

17. 4-imidazolone-5-propanoate amidohydrolase, EC 3.5.2.7
   H2O + 4-Imidazolone-5-propanoate -> N-Formimino-L-glutamate  (cytosol)
   Genes: pay:PAU_01420

Genes: pay:PAU_01423, pay:PAU_01081, ngg:RG540_PA08390, pay:PAU_01424, pay:PAU_02877, pay:PAU_02879, rsy:RSUY_05230, mno:Mnod_1040, pnp:IJ22_40830, pay:PAU_02878, pay:PAU_02873, pay:PAU_01420, pay:PAU_02874, pay:PAU_02875, pay:PAU_00616, pay:PAU_02880, vff:VITFI_CDS0187, pay:PAU_02876, pay:PAU_02211, pay:PAU_01421